A KEGG organism pathway
Organism: Streptococcus pyogenes Manfredo (serotype M5) (Prokaryotes > Bacteria > Bacilli > Streptococcus)
Genes are placed on KEGG's reference pathway by orthology. The organism may not use every step.

[Reaction sequence 1 (genes listed for only part of it)]
Step 1: IMP => Xanthosine 5'-phosphate. IMP + NAD+ + H2O <=> Xanthosine 5'-phosphate + NADH + H+ (R01130, EC 1.1.1.205). Catalysed by IMP dehydrogenase: guaB (SpyM51830).
Step 2: Xanthosine 5'-phosphate => GMP. ATP + Xanthosine 5'-phosphate + Ammonia <=> AMP + Diphosphate + GMP (R01230, EC 6.3.5.2). Catalysed by GMP synthase (glutamine-hydrolysing): guaA (SpyM50879). Alternatively: ATP + Xanthosine 5'-phosphate + L-Glutamine + H2O <=> AMP + Diphosphate + GMP + L-Glutamate (R01231, EC 6.3.5.2). Catalysed by GMP synthase (glutamine-hydrolysing): guaA.
Step 3: GMP <=> GDP. ATP + GMP <=> ADP + GDP (R00332, EC 2.7.4.8). Catalysed by guanylate kinase: gmk (SpyM50450).
Step 4: GDP <=> GTP. Reaction R00330. No gene is listed for this step.

[Reaction sequence 2 (genes listed for only part of it)]
Step 1: ADP => dADP. dADP + Thioredoxin disulfide + H2O <=> Thioredoxin + ADP (R02017, EC 1.17.4.1). Catalysed by ribonucleoside-diphosphate reductase alpha chain: SpyM50737, nrdE (SpyM51512); ribonucleoside-diphosphate reductase beta chain: SpyM50735, nrdF (SpyM51514).
Step 2: dADP <=> dATP. Reaction R01137. No gene is listed for this step.
Step 3: New starting compound: GDP => dGDP. dGDP + Thioredoxin disulfide + H2O <=> GDP + Thioredoxin (R02019, EC 1.17.4.1). Catalysed by ribonucleoside-diphosphate reductase alpha chain: SpyM50737, nrdE; ribonucleoside-diphosphate reductase beta chain: SpyM50735, nrdF.
Step 4: dGDP <=> dGTP. Reaction R01857. No gene is listed for this step.
Step 5: New starting compound: CDP => dCDP. dCDP + Thioredoxin disulfide + H2O <=> Thioredoxin + CDP (R02024, EC 1.17.4.1). Catalysed by ribonucleoside-diphosphate reductase alpha chain: SpyM50737, nrdE; ribonucleoside-diphosphate reductase beta chain: SpyM50735, nrdF.
Step 6: dCDP <=> dCTP. Reaction R02326. No gene is listed for this step.
Step 7: New starting compound: UDP <=> dUDP. dUDP + Thioredoxin disulfide + H2O <=> Thioredoxin + UDP (R02018, EC 1.17.4.1). Catalysed by ribonucleoside-diphosphate reductase alpha chain: SpyM50737, nrdE; ribonucleoside-diphosphate reductase beta chain: SpyM50735, nrdF.
Step 8: dUDP <=> dUTP. Reaction R02331. No gene is listed for this step.

[Reaction sequence 3 (genes listed for only part of it)]
Step 1: UDP <=> dUDP. Reaction R02018 (SpyM50737, nrdE, SpyM50735, nrdF), as in step 7 of reaction sequence 2.
Step 2: dUDP <=> dUTP. Reaction R02331. No gene is listed for this step.
Step 3: dUTP => dUMP. dUTP + H2O <=> dUMP + Diphosphate (R02100, EC 3.6.1.23). Catalysed by dUTP diphosphatase: SpyM50178.
Step 4: dUMP => dTMP. dUMP + 5,10-Methylenetetrahydrofolate <=> Dihydrofolate + dTMP (R02101, EC 2.1.1.45). Catalysed by thymidylate synthase: thyA (SpyM51120).
Step 5: dTMP => dTDP. ATP + dTMP <=> ADP + dTDP (R02094, EC 2.7.4.9). Catalysed by dTMP kinase: tmk (SpyM51528).
Step 6: dTDP <=> dTTP. Reaction R02093. No gene is listed for this step.

[Reaction sequence 4 (genes listed for only part of it)]
Step 1: IMP => N6-(1,2-Dicarboxyethyl)-AMP. GTP + IMP + L-Aspartate <=> GDP + Orthophosphate + N6-(1,2-Dicarboxyethyl)-AMP (R01135, EC 6.3.4.4). Catalysed by adenylosuccinate synthase: purA (SpyM50131).
Step 2: N6-(1,2-Dicarboxyethyl)-AMP => AMP. N6-(1,2-Dicarboxyethyl)-AMP <=> Fumarate + AMP (R01083, EC 4.3.2.2). Catalysed by adenylosuccinate lyase: purB (SpyM50033).
Step 3: AMP <=> ADP. ATP + AMP <=> 2 ADP (R00127, EC 2.7.4.3). Catalysed by adenylate kinase: adk (SpyM50065).
Step 4: ADP <=> ATP. Reaction R00331. No gene is listed for this step.

[Reaction sequence 5 (genes listed for only part of it)]
Step 1: UMP <=> UDP. ATP + UMP <=> ADP + UDP (R00158, EC 2.7.4.22). Catalysed by uridylate kinase: pyrH (SpyM51489).
Step 2: UDP <=> UTP. Reaction R00156. No gene is listed for this step.
Step 3: UTP => CTP. ATP + UTP + Ammonia <=> ADP + Orthophosphate + CTP (R00571, EC 6.3.4.2). Catalysed by CTP synthase: pyrG (SpyM50244). Alternatively: ATP + UTP + L-Glutamine + H2O <=> ADP + Orthophosphate + CTP + L-Glutamate (R00573, EC 6.3.4.2). Catalysed by CTP synthase: pyrG.
Step 4: CTP <=> CDP. Reaction R00570. No gene is listed for this step.

[Reaction sequence 6 (genes listed for only part of it)]
Step 1: GMP => Guanosine. GMP + H2O <=> Guanosine + Orthophosphate (R01227, EC 3.1.3.5). Catalysed by 5'-nucleotidase: SpyM51130.
Step 2: Guanosine <=> Guanine. Guanosine + Orthophosphate <=> Guanine + alpha-D-Ribose 1-phosphate (R02147, EC 2.4.2.1). Catalysed by purine-nucleoside phosphorylase: punA (SpyM51110); purine-nucleoside phosphorylase: deoD (SpyM51109).
Step 3: Guanine => Xanthine. Reaction R01676. No gene is listed for this step.
Step 4: Xanthine => Urate. Reaction R02103 or R02107. No gene is listed for this step.

[Further reactions]
- IMP => Inosine. IMP + H2O <=> Inosine + Orthophosphate (R01126, EC 3.1.3.5). Catalysed by 5'-nucleotidase: SpyM51130.
- AMP => Adenosine. AMP + H2O <=> Adenosine + Orthophosphate (R00183, EC 3.1.3.5). Catalysed by 5'-nucleotidase: SpyM51130.
- Inosine <=> Hypoxanthine. Inosine + Orthophosphate <=> Hypoxanthine + alpha-D-Ribose 1-phosphate (R01863, EC 2.4.2.1). Catalysed by purine-nucleoside phosphorylase: punA; purine-nucleoside phosphorylase: deoD.
- Adenine <=> AMP. AMP + Diphosphate <=> Adenine + 5-Phospho-alpha-D-ribose 1-diphosphate (R00190, EC 2.4.2.7). Catalysed by adenine phosphoribosyltransferase: apt (SpyM51079).
- Hypoxanthine => IMP. IMP + Diphosphate <=> Hypoxanthine + 5-Phospho-alpha-D-ribose 1-diphosphate (R01132, EC 2.4.2.8). Catalysed by hypoxanthine phosphoribosyltransferase: hpt (SpyM50012).
- GMP => IMP. IMP + Ammonia + NADP+ <=> GMP + NADPH + H+ (R01134, EC 1.7.1.7). Catalysed by GMP reductase: SpyM50933.
- dGMP => Deoxyguanosine. dGMP + H2O <=> Deoxyguanosine + Orthophosphate (R01968, EC 3.1.3.5). Catalysed by 5'-nucleotidase: SpyM51130.
- Deoxyguanosine <=> Guanine. Deoxyguanosine + Orthophosphate <=> Guanine + 2-Deoxy-D-ribose 1-phosphate (R01969, EC 2.4.2.1). Catalysed by purine-nucleoside phosphorylase: punA; purine-nucleoside phosphorylase: deoD.
- Guanine => GMP. GMP + Diphosphate <=> Guanine + 5-Phospho-alpha-D-ribose 1-diphosphate (R01229, EC 2.4.2.22, 2.4.2.8). Catalysed by hypoxanthine phosphoribosyltransferase: hpt; xanthine phosphoribosyltransferase: xpt (SpyM50932).
- dGMP <=> dGDP. ATP + dGMP <=> ADP + dGDP (R02090, EC 2.7.4.8). Catalysed by guanylate kinase: gmk.
- Uracil => UMP. UMP + Diphosphate <=> Uracil + 5-Phospho-alpha-D-ribose 1-diphosphate (R00966, EC 2.4.2.9). Catalysed by uracil phosphoribosyltransferase: upp (SpyM51531); pyrimidine operon attenuation protein / uracil phosphoribosyltransferase: pyrR (SpyM51168).
- UMP => Uridine. UMP + H2O <=> Uridine + Orthophosphate (R00963, EC 3.1.3.5). Catalysed by 5'-nucleotidase: SpyM51130.
- Uridine => UMP. ATP + Uridine <=> ADP + UMP (R00964, EC 2.7.1.48). Catalysed by uridine kinase: udk (SpyM50744).
- Uridine => UMP. GTP + Uridine <=> GDP + UMP (R00968, EC 2.7.1.48). Catalysed by uridine kinase: udk.
- Uridine <=> Uracil. Uridine + Orthophosphate <=> Uracil + alpha-D-Ribose 1-phosphate (R01876, EC 2.4.2.3). Catalysed by uridine phosphorylase: udp (SpyM50263).
- CMP => Cytidine. CMP + H2O <=> Cytidine + Orthophosphate (R00511, EC 3.1.3.5). Catalysed by 5'-nucleotidase: SpyM51130.
- Cytidine => CMP. ATP + Cytidine <=> ADP + CMP (R00513, EC 2.7.1.48). Catalysed by uridine kinase: udk.
- CMP <=> CDP. ATP + CMP <=> ADP + CDP (R00512, EC 2.7.4.25). Catalysed by CMP/dCMP kinase: cmk (SpyM51189).
- Cytidine => CMP. GTP + Cytidine <=> GDP + CMP (R00517, EC 2.7.1.48). Catalysed by uridine kinase: udk.
- Cytidine => Uridine. Cytidine + H2O <=> Uridine + Ammonia (R01878, EC 3.5.4.5). Catalysed by cytidine deaminase: cdd (SpyM50855).
- dCMP => dUMP. dCMP + H2O <=> dUMP + Ammonia (R01663, EC 3.5.4.12). Catalysed by dCMP deaminase: SpyM50302.
- dUMP => dUDP. ATP + dUMP <=> ADP + dUDP (R02098, EC 2.7.4.9). Catalysed by dTMP kinase: tmk.
- dUMP => Deoxyuridine. dUMP + H2O <=> Deoxyuridine + Orthophosphate (R02102, EC 3.1.3.5). Catalysed by 5'-nucleotidase: SpyM51130.
- Deoxyuridine => dUMP. ATP + Deoxyuridine <=> ADP + dUMP (R02099, EC 2.7.1.21). Catalysed by thymidine kinase: tdk (SpyM50928).
- dCMP => Deoxycytidine. dCMP + H2O <=> Deoxycytidine + Orthophosphate (R01664, EC 3.1.3.5). Catalysed by 5'-nucleotidase: SpyM51130.
- dCMP <=> dCDP. ATP + dCMP <=> ADP + dCDP (R01665, EC 2.7.4.25). Catalysed by CMP/dCMP kinase: cmk.
- Deoxycytidine => Deoxyuridine. Deoxycytidine + H2O <=> Deoxyuridine + Ammonia (R02485, EC 3.5.4.5). Catalysed by cytidine deaminase: cdd.
- dTMP => Thymidine. dTMP + H2O <=> Thymidine + Orthophosphate (R01569, EC 3.1.3.5). Catalysed by 5'-nucleotidase: SpyM51130.
- Thymidine => dTMP. ATP + Thymidine <=> ADP + dTMP (R01567, EC 2.7.1.21). Catalysed by thymidine kinase: tdk.
- Adenosine <=> Adenine. Adenosine + Orthophosphate <=> Adenine + alpha-D-Ribose 1-phosphate (R01561, EC 2.4.2.1). Catalysed by purine-nucleoside phosphorylase: punA; purine-nucleoside phosphorylase: deoD.
- Xanthine => Xanthosine 5'-phosphate. Xanthosine 5'-phosphate + Diphosphate <=> Xanthine + 5-Phospho-alpha-D-ribose 1-diphosphate (R02142, EC 2.4.2.22, 2.4.2.8). Catalysed by hypoxanthine phosphoribosyltransferase: hpt; xanthine phosphoribosyltransferase: xpt.
- Xanthosine 5'-phosphate => Xanthosine. Xanthosine 5'-phosphate + H2O <=> Xanthosine + Orthophosphate (R02719, EC 3.1.3.5). Catalysed by 5'-nucleotidase: SpyM51130.
- Xanthosine <=> Xanthine. Xanthosine + Orthophosphate <=> Xanthine + alpha-D-Ribose 1-phosphate (R02297, EC 2.4.2.1). Catalysed by purine-nucleoside phosphorylase: punA; purine-nucleoside phosphorylase: deoD.
- ATP => dATP. ATP + Formate <=> dATP + CO2 + H2O (R11634, EC 1.1.98.6). Catalysed by ribonucleoside-triphosphate reductase (formate): nrdD (SpyM51752).
- GTP => dGTP. GTP + Formate <=> dGTP + CO2 + H2O (R11633, EC 1.1.98.6). Catalysed by ribonucleoside-triphosphate reductase (formate): nrdD.
- UTP => dUTP. UTP + Formate <=> dUTP + CO2 + H2O (R11635, EC 1.1.98.6). Catalysed by ribonucleoside-triphosphate reductase (formate): nrdD.
- CTP => dCTP. CTP + Formate <=> dCTP + CO2 + H2O (R11636, EC 1.1.98.6). Catalysed by ribonucleoside-triphosphate reductase (formate): nrdD.
- XTP => Xanthosine 5'-phosphate. XTP + H2O <=> Xanthosine 5'-phosphate + Diphosphate (R02720, EC 3.6.1.66). Catalysed by XTP/dITP diphosphohydrolase: SpyM51554.
- dITP => 2'-Deoxyinosine 5'-phosphate. dITP + H2O <=> 2'-Deoxyinosine 5'-phosphate + Diphosphate (R03531, EC 3.6.1.66). Catalysed by XTP/dITP diphosphohydrolase: SpyM51554.
- 2'-Deoxyinosine 5'-phosphate => Deoxyinosine. 2'-Deoxyinosine 5'-phosphate + H2O <=> Deoxyinosine + Orthophosphate (R12958, EC 3.1.3.5). Catalysed by 5'-nucleotidase: SpyM51130.
- Deoxyinosine <=> Hypoxanthine. Deoxyinosine + Orthophosphate <=> Hypoxanthine + 2-Deoxy-D-ribose 1-phosphate (R02748, EC 2.4.2.1). Catalysed by purine-nucleoside phosphorylase: punA; purine-nucleoside phosphorylase: deoD.
- dAMP <=> dADP. ATP + dAMP <=> ADP + dADP (R01547, EC 2.7.4.3). Catalysed by adenylate kinase: adk.
- dAMP => Deoxyadenosine. dAMP + H2O <=> Deoxyadenosine + Orthophosphate (R02088, EC 3.1.3.5). Catalysed by 5'-nucleotidase: SpyM51130.
- Deoxyadenosine <=> Adenine. Deoxyadenosine + Orthophosphate <=> Adenine + 2-Deoxy-D-ribose 1-phosphate (R02557, EC 2.4.2.1). Catalysed by purine-nucleoside phosphorylase: punA; purine-nucleoside phosphorylase: deoD.

The pathway described above: Nucleotide metabolism - Streptococcus pyogenes Manfredo (serotype M5)
KEGG pathway spf01232
Class: Pathway map
